A KEGG organism pathway
Organism: Methanosarcina sp. Kolksee (Prokaryotes > Archaea > Methanobacteriota > Methanosarcina)
Genes are placed on KEGG's reference pathway by orthology. The organism may not use every step.

## Reactions
  L-Aspartate => 4-Phospho-L-aspartate. ATP + L-Aspartate <=> ADP + 4-Phospho-L-aspartate (R00480, EC 2.7.2.4). Catalysed by aspartate kinase: MSKOL_3340.
  Pyruvate + L-Aspartate 4-semialdehyde => (2S,4S)-4-Hydroxy-2,3,4,5-tetrahydrodipicolinate. L-Aspartate 4-semialdehyde + Pyruvate <=> (2S,4S)-4-Hydroxy-2,3,4,5-tetrahydrodipicolinate + H2O (R10147, EC 4.3.3.7). Catalysed by 4-hydroxy-tetrahydrodipicolinate synthase: MSKOL_0118.
  (2S,4S)-4-Hydroxy-2,3,4,5-tetrahydrodipicolinate => 2,3,4,5-Tetrahydrodipicolinate. 2,3,4,5-Tetrahydrodipicolinate + NAD+ + H2O <=> (2S,4S)-4-Hydroxy-2,3,4,5-tetrahydrodipicolinate + NADH + H+ (R04198, EC 1.17.1.8). Catalysed by 4-hydroxy-tetrahydrodipicolinate reductase: MSKOL_0117.
  (2S,4S)-4-Hydroxy-2,3,4,5-tetrahydrodipicolinate => 2,3,4,5-Tetrahydrodipicolinate. 2,3,4,5-Tetrahydrodipicolinate + NADP+ + H2O <=> (2S,4S)-4-Hydroxy-2,3,4,5-tetrahydrodipicolinate + NADPH + H+ (R04199, EC 1.17.1.8). Catalysed by 4-hydroxy-tetrahydrodipicolinate reductase: MSKOL_0117.

## Other genes on the map
  MSKOL_0286: Aspartate-semialdehyde dehydrogenase [K00133; EC 1.2.1.11]

The pathway described above: Monobactam biosynthesis - Methanosarcina sp. Kolksee
KEGG pathway mek00261
Class: Metabolism > Biosynthesis of other secondary metabolites

Monobactams are beta-lactam antibiotics containing a monocyclic beta-lactam nucleus, which is structurally different from penicillin and cephalosporin core structures with another fused ring. This diagram shows biosynthesis of nocardicin A, a naturally occurring monobactam, via the pentapeptide formed by condensation of L-4-hydroxyphenylglycine (L-pHPG), L-arginine and L-serine. Other naturally occurring monobactams are also shown but the biosynthetic pathway is not yet fully characterized. Sulfazecin and other 3-aminomonobactamic acid derivatives are derived from serine or threonine, and tabtoxinine-beta-lactam is a phytotoxin. Aztreonam, a synthetic monobactam originally isolated as SQ 26,180 from Chromobacterium violaceum, is the first clinically used monobactam.
